Sphingolipid metabolism in an organism or community that the file does not name
Subsystem of PR_RA_Cellulose (itsamit/BovineGut), a genome-scale metabolic model of an organism or community that the file does not name. It holds 7 reactions and 31 genes.
The model file names no subsystems; reactions are grouped by the subsystem or pathway that their identifiers have in BiGG, VMH, KEGG or MetaCyc, so a group may be only a fragment of its pathway.

- LacCer + H2O <-> Galactose + Glucocerebroside in the c0ra. beta-D-Galactosyl-1,4-beta-D-glucosylceramide galactohydrolase (EC 3.2.1.23), encoded by fig|6666666.1104744.peg.224 or fig|6666666.1104744.peg.1811 or fig|6666666.1104744.peg.1139 or fig|6666666.1104744.peg.3015 or fig|6666666.1104744.peg.3674 or fig|6666666.1104744.peg.2919.
- H2O + LacCer <-> beta D-Galactose + Glucocerebroside in the c0ra. beta-D-Galactosyl-1,4-beta-D-glucosylceramide galactohydrolase (EC 3.2.1.23), encoded by fig|6666666.1104744.peg.3674 or fig|6666666.1104744.peg.2919 or fig|6666666.1104744.peg.1811 or fig|6666666.1104744.peg.224 or fig|6666666.1104744.peg.3015 or fig|6666666.1104744.peg.1139.
- Neu5Ac + Cerebroside <-> GM4 + H2O in the c0ra. Acylneuraminyl hydrolase (EC 3.2.1.18), encoded by fig|6666666.1104744.peg.3147 or fig|6666666.1104744.peg.3054 or fig|6666666.1104744.peg.1956.
- H2O + LacCer <-> Galactose + Glucocerebroside in the c0pr. beta-D-Galactosyl-1,4-beta-D-glucosylceramide galactohydrolase (EC 3.2.1.23), encoded by fig|6666666.670881.peg.1651 or fig|6666666.670881.peg.2892 or fig|6666666.670881.peg.2010 or fig|6666666.670881.peg.1140 or fig|6666666.670881.peg.714 or fig|6666666.670881.peg.713 or fig|6666666.670881.peg.1679 or fig|6666666.670881.peg.1545 or fig|6666666.670881.peg.1600 or fig|6666666.670881.peg.78.
- H2O + LacCer <-> beta D-Galactose + Glucocerebroside in the c0pr. beta-D-Galactosyl-1,4-beta-D-glucosylceramide galactohydrolase (EC 3.2.1.23), encoded by fig|6666666.670881.peg.1600 or fig|6666666.670881.peg.78 or fig|6666666.670881.peg.2892 or fig|6666666.670881.peg.1651 or fig|6666666.670881.peg.1679 or fig|6666666.670881.peg.1545 or fig|6666666.670881.peg.713 or fig|6666666.670881.peg.1140 or fig|6666666.670881.peg.714 or fig|6666666.670881.peg.2010.
- Sphingomyelin + H2O <-> Ceramide + Phosphocholine + H+ in the c0pr. Sphingomyelin cholinephosphohydrolase (EC 3.1.4.12), encoded by fig|6666666.670881.peg.1379.
- Neu5Ac + Cerebroside <-> GM4 + H2O in the c0pr. Acylneuraminyl hydrolase (EC 3.2.1.18), encoded by fig|6666666.670881.peg.2910 or fig|6666666.670881.peg.2057 or fig|6666666.670881.peg.2853 or fig|6666666.670881.peg.2420 or fig|6666666.670881.peg.2040 or fig|6666666.670881.peg.422 or fig|6666666.670881.peg.2775 or fig|6666666.670881.peg.2709 or fig|6666666.670881.peg.2814 or fig|6666666.670881.peg.1909 or fig|6666666.670881.peg.1233.

Genes: fig|6666666.1104744.peg.224, fig|6666666.1104744.peg.1811, fig|6666666.1104744.peg.1139, fig|6666666.1104744.peg.3015, fig|6666666.1104744.peg.3674, fig|6666666.1104744.peg.2919, fig|6666666.1104744.peg.3147, fig|6666666.1104744.peg.3054, fig|6666666.1104744.peg.1956, fig|6666666.670881.peg.1651, fig|6666666.670881.peg.2892, fig|6666666.670881.peg.2010, fig|6666666.670881.peg.1140, fig|6666666.670881.peg.714, fig|6666666.670881.peg.713, fig|6666666.670881.peg.1679, fig|6666666.670881.peg.1545, fig|6666666.670881.peg.1600, fig|6666666.670881.peg.78, fig|6666666.670881.peg.1379, fig|6666666.670881.peg.2910, fig|6666666.670881.peg.2057, fig|6666666.670881.peg.2853, fig|6666666.670881.peg.2420, fig|6666666.670881.peg.2040, fig|6666666.670881.peg.422, fig|6666666.670881.peg.2775, fig|6666666.670881.peg.2709, fig|6666666.670881.peg.2814, fig|6666666.670881.peg.1909, fig|6666666.670881.peg.1233